Path2Models BMID000000140499: Atrazine degradation
Organism: Bacillus cereus (strain AH820)
1 reaction.
The model assigns no subsystems; reactions are grouped by the KEGG pathway of their KEGG reaction, so a group may be only a fragment of its pathway. Arrows are two-way because the pipeline did not curate directions.

reaction | equation | compartment | EC | gene rule | PMID
MNXR681_i: urea-1-carboxylate amidohydrolase | 3 H(+) + urea-1-carboxylate + H2O ⇌ 2 CO(2) + 2 NH4(+) | intracellular | 3.5.1.54 | - | -